Cardiolipin Biosynthesis CL(20:2(11Z,14Z)/20:2(11Z,14Z)/18:0/18:0) (SMP0712812)

Organism: Rattus norvegicus
Category: Metabolite Pathway / Metabolic
Propagated by homology from SMP0246653

Description
Cardiolipin (CL) is an important component of the inner mitochondrial membrane where it constitutes about 20% of the total lipid composition. It is essential for the optimal function of numerous enzymes that are involved in mitochondrial energy metabolism (Wikipedia). Cardiolipin biosynthesis occurs mainly in the mitochondria, but there also exists an alternative synthesis route for CDP-diacylglycerol that takes place in the endoplasmic reticulum. This second route may supplement this pathway. All membrane-localized enzymes are coloured dark green in the image. First, dihydroxyacetone phosphate (or glycerone phosphate) from glycolysis is used by the cytosolic enzyme glycerol-3-phosphate dehydrogenase [NAD(+)] to synthesize sn-glycerol 3-phosphate. Second, the mitochondrial outer membrane enzyme glycerol-3-phosphate acyltransferase esterifies an acyl-group to the sn-1 position of sn-glycerol 3-phosphate to form 1-acyl-sn-glycerol 3-phosphate (lysophosphatidic acid or LPA). Third, the enzyme 1-acyl-sn-glycerol-3-phosphate acyltransferase converts LPA into phosphatidic acid (PA or 1,2-diacyl-sn-glycerol 3-phosphate) by esterifying an acyl-group to the sn-2 position of the glycerol backbone. PA is then transferred to the inner mitochondrial membrane to continue cardiolipin synthesis. Fourth, magnesium-dependent phosphatidate cytidylyltransferase catalyzes the conversion of PA into CDP-diacylglycerol. Fifth, CDP-diacylglycerol--glycerol-3-phosphate 3-phosphatidyltransferase synthesizes phosphatidylglycerophosphate (PGP). Sixth, phosphatidylglycerophosphatase and protein-tyrosine phosphatase dephosphorylates PGP to form phosphatidylglycerol (PG). Last, cardiolipin synthase catalyzes the synthesis of cardiolipin by transferring a phosphatidyl group from a second CDP-diacylglycerol to PG. It requires a divalent metal cation cofactor.

References
PMID 15057822, PMID 22673903, PMID 15489334, PMID 15632090